One subsystem of BU_carveme_hom (zimmmermann-kogadeeva-group/GEMsembler), a genome-scale metabolic model of an organism or community that the file does not name: 27 reactions and 8 genes.
The model file names no subsystems; reactions are grouped by the subsystem or pathway that their identifiers have in BiGG, VMH, KEGG or MetaCyc, so a group may be only a fragment of its pathway.

- AMP + Inorganic triphosphate ⇌ ADP + Diphosphate in the cytosol. Adenylate kinase (Inorganic triphosphate) (EC 2.7.4.3), encoded by WP_005823672.1.
- AMP + Inorganic triphosphate ⇌ ADP + Diphosphate in the cytosol. Adenylate kinase (Inorganic triphosphate), encoded by WP_005823672.1.
- Cytidine + DTTP ⇌ CMP + DTDP + H+ in the cytosol. DTTP cytidine 5'-phosphotransferase, encoded by WP_005831829.1.
- CMP + H2O + H+ → Ammonium + UMP in the cytosol. CMP deaminase (EC 3.5.4.12), encoded by WP_005835453.1.
- ATP + Ammonium + UTP → ADP + CTP + 2 H+ + Phosphate in the cytosol. CTP synthase  NH3 (EC 6.3.4.2), encoded by WP_005829157.1.
- ATP + Cytidine → ADP + CMP + H+ in the cytosol. Cytidine kinase (ATP), encoded by WP_005831829.1.
- Cytidine + GTP → CMP + GDP + H+ in the cytosol. Cytidine kinase (GTP), encoded by WP_005831829.1.
- Cytidine + DGTP ⇌ CMP + DGDP + H+ in the cytosol. Cytidylate kinase (dCMP,dGTP), encoded by WP_005831829.1.
- Cytidine + DATP → CMP + DADP + H+ in the cytosol. DATP cytidine 5'-phosphotransferase, encoded by WP_005831829.1.
- DATP + Uridine → DADP + UMP + H+ in the cytosol. DATP uridine 5'-phosphotransferase, encoded by WP_005831829.1.
- Cytidine + DCTP → CMP + DCDP + H+ in the cytosol. DCTP cytidine 5'-phosphotransferase, encoded by WP_005831829.1.
- DGTP + Uridine → DGDP + UMP + H+ in the cytosol. DGTP uridine 5'-phosphotransferase, encoded by WP_005831829.1.
- ATP + Deoxyribose → 2-Deoxy-D-ribose 5-phosphate + ADP + H+ in the cytosol. Deoxyribokinase, encoded by WP_005826122.1.
- DTTP + Uridine → DTDP + UMP + H+ in the cytosol. DTTP uridine 5'-phosphotransferase, encoded by WP_005831829.1.
- Cytidine + DUTP → CMP + DUDP + H+ in the cytosol. DUTP cytidine 5'-phosphotransferase, encoded by WP_005831829.1.
- DUTP + Uridine → DUDP + UMP + H+ in the cytosol. DUTP uridine 5'-phosphotransferase, encoded by WP_005831829.1.
- ATP + L-Glutamate + TRNA (Glu) → AMP + L-Glutamyl-tRNA(Glu) + Diphosphate in the cytosol. Glutamyl-tRNA synthetase, encoded by WP_005825740.1.
- 5-Methylcytosine + H2O + H+ → Ammonium + Thymine in the cytosol. 5-Methylcytosine aminohydrolase (EC 3.5.4.1), encoded by WP_009037193.1.
- ATP + Thymidine → ADP + DTMP + H+ in the cytosol. Thymidine kinase (ATP:thymidine), encoded by WP_005828444.1.
- Cytidine + UTP → CMP + UDP + H+ in the cytosol. UTP cytidine 5'-phosphotransferase, encoded by WP_005831829.1.
- DCTP + Uridine → DCDP + UMP + H+ in the cytosol. DCTP uridine 5'-phosphotransferase, encoded by WP_005831829.1.
- Uridine + UTP → UDP + UMP + H+ in the cytosol. UTP uridine 5'-phosphotransferase, encoded by WP_005831829.1.
- ATP + Uridine → ADP + UMP + H+ in the cytosol. Uridine kinase (ATP:Uridine), encoded by WP_005831829.1.
- GTP + Uridine → GDP + UMP + H+ in the cytosol. Uridine kinase (GTP:Uridine), encoded by WP_005831829.1.
- ITP + Uridine → IDP + UMP + H+ in the cytosol. Uridine kinase (ITP:Uridine), encoded by WP_005831829.1.
- ATP + Deoxyuridine → ADP + DUMP + H+ in the cytosol. Deoxyuridine kinase (ATP:Deoxyuridine), encoded by WP_005828444.1.
- DUMP + H2O → Deoxyuridine + Phosphate in the cytosol. 5'-nucleotidase (dUMP), encoded by WP_005828444.1.

Subsystem: Nucleotide Metabolism